Two-component system - Rhodococcus sp. M8
KEGG pathway rhmm02020
Organism: Rhodococcus sp. M8 (Prokaryotes > Bacteria > Actinomycetota > Rhodococcus)
The steps and any description are KEGG's general ones. This genome's genes are matched to them by orthology.
Only part of this genome's gene assignments is listed here.
Class: Environmental Information Processing > Signal transduction

Two-component signal transduction systems enable bacteria to sense, respond, and adapt to changes in their environment or in their intracellular state. Each two-component system consists of a sensor protein-histidine kinase (HK) and a response regulator (RR). In the prototypical two-component pathway, the sensor HK phosphorylates its own conserved His residue in response to a signal(s) in the environment. Subsequently, the phosphoryl group of HK is transferred onto a specific Asp residue on the RR. The activated RR can then effect changes in cellular physiology, often by regulating gene expression. Two-component pathways thus often enable cells to sense and respond to stimuli by inducing changes in transcription.

## Genes
* narH (ISO16_01485): nitrate reductase / nitrite oxidoreductase, beta subunit [K00371; EC 1.7.5.1, 1.7.99.-]
* narI (ISO16_01495): nitrate reductase gamma subunit [K00374; EC 1.7.5.1, 1.7.99.-]
* cydB (ISO16_22645): cytochrome bd ubiquinol oxidase subunit II [K00426; EC 7.1.1.7]
* ISO16_14500: acetyl-CoA C-acetyltransferase [K00626; EC 2.3.1.9]
* ISO16_21425: thiolase domain-containing protein [K00626; EC 2.3.1.9]
* ISO16_21770: acetyl-CoA C-acetyltransferase [K00626; EC 2.3.1.9]
* ISO16_22935: acetyl-CoA acetyltransferase [K00626; EC 2.3.1.9]
* pstS (ISO16_22705): phosphate transport system substrate-binding protein [K02040]
* dnaA (ISO16_17310): chromosomal replication initiator protein [K02313]
* uraH (ISO16_15950): 5-hydroxyisourate hydrolase [K07127; EC 3.5.2.17]
